modelKMX_Insulin (edkerk/pcSecYeastSpecies): Reactions with no subsystem (part 39 of 115)
Organism: an organism or community that the file does not name
17127 reactions and 738 genes.

7376. KLMA 70104 M8 GLNG Golgi N linked glycosylation III sec MPoLII complex (KLMA_70104_GLNG_Golgi_N_linked_glycosylation_III_sec_MPoLII_complex)
   46.8 GDP-alpha-D-mannose[Golgi] + KLMA 70104 M8 GNG G2[Golgi] -> 46.8 GDP[Golgi] + KLMA 70104 M8 GNG G3[Golgi]  (Golgi)

7377. KLMA 70104 M8 GLNG Golgi N linked glycosylation II sec Mnn1p Mnn2p Mnn5p complex (KLMA_70104_GLNG_Golgi_N_linked_glycosylation_II_sec_Mnn1p_Mnn2p_Mnn5p_complex)
   6 GDP-alpha-D-mannose[Golgi] + KLMA 70104 M8 GNG G3[Golgi] -> 6 GDP[Golgi] + KLMA 70104 M8 GNG G4[Golgi]  (Golgi)

7378. KLMA_70104_M8_GNG_G4 Mature (KLMA_70104_Mature)
   KLMA 70104 M8 GNG G4[Golgi] -> KLMA 70104 M8 GNG G4 mature[Golgi]  (Golgi)

7379. KLMA_70145_ERAD2B
   KLMA_70145_misf -> KLMA_70145_misf_G1  (endoplasmic reticulum)

7380. KLMA_70145_ER no real function3 (KLMA_70145_ERAD3B)
   KLMA_70145_misf_G1 -> KLMA_70145_misf_G2  (endoplasmic reticulum)

7381. KLMA_70145_ER no real function4 (KLMA_70145_ERAD4B)
   KLMA_70145_misf_G2 -> KLMA_70145_misf_G3  (endoplasmic reticulum)

7382. KLMA 70145 GPImisfoldII (KLMA_70145_ERAD5B)
   KLMA_70145_misf_G3 -> KLMA_70145_misf_G4  (endoplasmic reticulum)

7383. KLMA_70145_Survaliancecplx formation of misfoled protein_Yos9p_Hrd3p_Hrd1p_Usa1p_Der1p (KLMA_70145_ERADL_sec_Cue1p_Ubc6p_Ubc7p_Yos9p_Hrd1p_Hrd3p_Der1p_Usa1p_complex)
   KLMA_70145_misf_G4 -> KLMA_70145_misf_G5  (endoplasmic reticulum)

7384. KLMA 70145 ERAD sec Dsk2p Rad23p Uba1p complex (KLMA_70145_ERAD7C_sec_Dsk2p_Rad23p_Uba1p_complex)
   KLMA 70145 misf G6 -> KLMA 70145 misfolding  (cytoplasm)

7385. KLMA_70145_degradation_misfolding_c
   KLMA 70145 misfolding -> KLMA 70145 subunit  (cytoplasm)

7386. r_KLMA_70145_subunit_degradation
   876 ATP + 876 H2O + KLMA 70145 subunit -> 876 H+ + 876 ADP + 876 phosphate + 46 L-glycine + 42 L-serine + 35 L-glutamate + 19 L-glutamine + 32 L-aspartate + 57 L-alanine + 27 L-asparagine + 41 L-arginine + 29 L-threonine + 15 L-cysteine + 15 L-tryptophan + 23 L-methionine + 65 L-leucine + 42 L-valine + 40 L-isoleucine + 29 L-lysine + 28 L-proline + 13 L-histidine + 56 L-phenylalanine + 21 L-tyrosine  (cytoplasm)

7387. KLMA_70145_cycle_accumulation
   KLMA_70145_misf -> KLMA_70145_misf2  (endoplasmic reticulum)

7388. KLMA_70145 Mature (KLMA_70145_Mature)
   KLMA_70145[Golgi] -> KLMA 70145 mature[Golgi]  (Golgi)

7389. KLMA 70152 OG M1 M9 ERAD2B (KLMA_70152_ERAD2B)
   KLMA_70152_OG_M1_M9_misf -> KLMA_70152_OG_M1_M9_misf_G1  (endoplasmic reticulum)

7390. KLMA 70152 OG M1 M9 GPImisfoldII (KLMA_70152_ERAD5B)
   KLMA_70152_OG_M1_M9_misf_G3 -> KLMA_70152_OG_M1_M9_misf_G4  (endoplasmic reticulum)

7391. KLMA_70152_OG_M1_M9_Survaliancecplx formation of misfoled protein_Yos9p_Hrd3p_Hrd1p_Usa1p_Der1p (KLMA_70152_ERADL_sec_Cue1p_Ubc6p_Ubc7p_Yos9p_Hrd1p_Hrd3p_Der1p_Usa1p_complex)
   KLMA_70152_OG_M1_M9_misf_G4 -> KLMA_70152_OG_M1_M9_misf_G5  (endoplasmic reticulum)

7392. KLMA_70152_degradation_misfolding_c
   KLMA 70152 misfolding -> KLMA 70152 subunit  (cytoplasm)

7393. r_KLMA_70152_subunit_degradation
   578 ATP + 578 H2O + KLMA 70152 subunit -> 578 H+ + 578 ADP + 578 phosphate + 27 L-glycine + 51 L-serine + 14 L-glutamate + 14 L-glutamine + 12 L-aspartate + 30 L-alanine + 14 L-asparagine + 10 L-arginine + 25 L-threonine + 12 L-cysteine + 3 L-tryptophan + 10 L-methionine + 57 L-leucine + 36 L-valine + 41 L-isoleucine + 14 L-lysine + 19 L-proline + 15 L-histidine + 27 L-phenylalanine + 15 L-tyrosine  (cytoplasm)

7394. KLMA 70152 OG M1 M9 cycle accumulation (KLMA_70152_cycle_accumulation)
   KLMA_70152_OG_M1_M9_misf -> KLMA_70152_OG_M1_M9_misf2  (endoplasmic reticulum)

7395. KLMA 70152 OG M1 M8 GLNG Golgi N linked glycosylation I sec Och1p complex (KLMA_70152_GLNG_Golgi_N_linked_glycosylation_I_sec_Och1p_complex)
   GDP-alpha-D-mannose[Golgi] + KLMA 70152 OG M1 M8[Golgi] -> GDP[Golgi] + KLMA 70152 OG M1 M8 GNG G1[Golgi]  (Golgi)

7396. KLMA 70152 OG M1 M8 GLNG Golgi N linked glycosylation II sec MPOLI complex (KLMA_70152_GLNG_Golgi_N_linked_glycosylation_II_sec_MPOLI_complex)
   GDP-alpha-D-mannose[Golgi] + KLMA 70152 OG M1 M8 GNG G1[Golgi] -> GDP[Golgi] + KLMA 70152 OG M1 M8 GNG G2[Golgi]  (Golgi)

7397. KLMA 70152 OG M1 M8 GLNG Golgi N linked glycosylation III sec MPoLII complex (KLMA_70152_GLNG_Golgi_N_linked_glycosylation_III_sec_MPoLII_complex)
   7.8 GDP-alpha-D-mannose[Golgi] + KLMA 70152 OG M1 M8 GNG G2[Golgi] -> 7.8 GDP[Golgi] + KLMA 70152 OG M1 M8 GNG G3[Golgi]  (Golgi)

7398. KLMA 70152 OG M1 M8 GLNG Golgi N linked glycosylation II sec Mnn1p Mnn2p Mnn5p complex (KLMA_70152_GLNG_Golgi_N_linked_glycosylation_II_sec_Mnn1p_Mnn2p_Mnn5p_complex)
   GDP-alpha-D-mannose[Golgi] + KLMA 70152 OG M1 M8 GNG G3[Golgi] -> GDP[Golgi] + KLMA 70152 OG M1 M8 GNG G4[Golgi]  (Golgi)

7399. KLMA 70152 OG M1 M8 GNG G4 GLOG Golgi O linked manosylation I sec Kre2p ktr1p ktr3p complex (KLMA_70152_GLOG_Golgi_O_linked_manosylation_I_sec_Kre2p_ktr1p_ktr3p_complex)
   3 GDP-alpha-D-mannose[Golgi] + KLMA 70152 OG M1 M8 GNG G4[Golgi] -> 3 GDP[Golgi] + KLMA 70152 OG M1 M8 GNG G4 GOG G1[Golgi]  (Golgi)

7400. KLMA 70152 OG M1 M8 GNG G4 GLOG Golgi O linked manosylation II sec Mnn1p complex (KLMA_70152_GLOG_Golgi_O_linked_manosylation_II_sec_Mnn1p_complex)
   2 GDP-alpha-D-mannose[Golgi] + KLMA 70152 OG M1 M8 GNG G4 GOG G1[Golgi] -> 2 GDP[Golgi] + KLMA 70152 OG M1 M8 GNG G4 GOG G2[Golgi]  (Golgi)

7401. KLMA_70152_OG_M1_M8_GNG_G4_GOG_G2 Mature (KLMA_70152_Mature)
   KLMA 70152 OG M1 M8 GNG G4 GOG G2[Golgi] -> KLMA 70152 OG M1 M8 GNG G4 GOG G2 mature[Golgi]  (Golgi)

7402. KLMA_70175 folding into m (KLMA_70175_folding_m)
   KLMA 70175 peptide -> KLMA 70175 folding  (mitochondrion)

7403. KLMA_70175 Misfolding (KLMA_70175_misfold_m)
   KLMA 70175 folding -> KLMA 70175 misfolding  (mitochondrion)

7404. KLMA_70175 Misfolding (KLMA_70175_degradation_misfolding_m)
   KLMA 70175 misfolding -> KLMA 70175 subunit  (mitochondrion)

7405. KLMA_70184 folding into m (KLMA_70184_folding_m)
   KLMA 70184 peptide -> KLMA 70184 folding  (mitochondrion)

7406. KLMA_70184 Misfolding (KLMA_70184_misfold_m)
   KLMA 70184 folding -> KLMA 70184 misfolding  (mitochondrion)

7407. KLMA_70184 Misfolding (KLMA_70184_degradation_misfolding_m)
   KLMA 70184 misfolding -> KLMA 70184 subunit  (mitochondrion)

7408. KLMA 70185 M9 ERAD2B (KLMA_70185_ERAD2B)
   KLMA_70185_M9_misf -> KLMA_70185_M9_misf_G1  (endoplasmic reticulum)

7409. KLMA 70185 M9 GPImisfoldII (KLMA_70185_ERAD5B)
   KLMA_70185_M9_misf_G3 -> KLMA_70185_M9_misf_G4  (endoplasmic reticulum)

7410. KLMA 70185 M9 sec Cue1p Ubc6p Ubc7p Hrd1p Hrd3p Der1p complex (KLMA_70185_ERADM_sec_Cue1p_Ubc6p_Ubc7p_Hrd1p_Hrd3p_Der1p_complex)
   KLMA_70185_M9_misf_G4 -> KLMA_70185_M9_misf_G5  (endoplasmic reticulum)

7411. KLMA 70185 M9 ERADM2 sec Cue1p Ubc6p Ubc7p Doa10p complex (KLMA_70185_ERADM2_sec_Cue1p_Ubc6p_Ubc7p_Doa10p_complex)
   KLMA_70185_M9_misf_G4 -> KLMA_70185_M9_misf_G5  (endoplasmic reticulum)

7412. KLMA_70185_degradation_misfolding_c
   KLMA 70185 misfolding -> KLMA 70185 subunit  (cytoplasm)

7413. r_KLMA_70185_subunit_degradation
   275 ATP + 275 H2O + KLMA 70185 subunit -> 275 H+ + 275 ADP + 275 phosphate + 10 L-glycine + 15 L-serine + 7 L-glutamate + 4 L-glutamine + 2 L-aspartate + 10 L-alanine + 12 L-asparagine + 8 L-arginine + 13 L-threonine + 6 L-cysteine + 7 L-tryptophan + 4 L-methionine + 27 L-leucine + 13 L-valine + 14 L-isoleucine + 13 L-lysine + 4 L-proline + 10 L-histidine + 17 L-phenylalanine + 17 L-tyrosine  (cytoplasm)

7414. KLMA 70185 M9 cycle accumulation (KLMA_70185_cycle_accumulation)
   KLMA_70185_M9_misf -> KLMA_70185_M9_misf2  (endoplasmic reticulum)

7415. KLMA 70185 M8 GLNG Golgi N linked glycosylation I sec Och1p complex (KLMA_70185_GLNG_Golgi_N_linked_glycosylation_I_sec_Och1p_complex)
   GDP-alpha-D-mannose[Golgi] + KLMA 70185 M8[Golgi] -> GDP[Golgi] + KLMA 70185 M8 GNG G1[Golgi]  (Golgi)

7416. KLMA 70185 M8 GLNG Golgi N linked glycosylation II sec MPOLI complex (KLMA_70185_GLNG_Golgi_N_linked_glycosylation_II_sec_MPOLI_complex)
   GDP-alpha-D-mannose[Golgi] + KLMA 70185 M8 GNG G1[Golgi] -> GDP[Golgi] + KLMA 70185 M8 GNG G2[Golgi]  (Golgi)

7417. KLMA 70185 M8 GLNG Golgi N linked glycosylation III sec MPoLII complex (KLMA_70185_GLNG_Golgi_N_linked_glycosylation_III_sec_MPoLII_complex)
   7.8 GDP-alpha-D-mannose[Golgi] + KLMA 70185 M8 GNG G2[Golgi] -> 7.8 GDP[Golgi] + KLMA 70185 M8 GNG G3[Golgi]  (Golgi)

7418. KLMA 70185 M8 GLNG Golgi N linked glycosylation II sec Mnn1p Mnn2p Mnn5p complex (KLMA_70185_GLNG_Golgi_N_linked_glycosylation_II_sec_Mnn1p_Mnn2p_Mnn5p_complex)
   GDP-alpha-D-mannose[Golgi] + KLMA 70185 M8 GNG G3[Golgi] -> GDP[Golgi] + KLMA 70185 M8 GNG G4[Golgi]  (Golgi)

7419. KLMA_70185_M8_GNG_G4 Mature (KLMA_70185_Mature)
   KLMA 70185 M8 GNG G4[Golgi] -> KLMA 70185 M8 GNG G4 mature[Golgi]  (Golgi)

7420. KLMA_70186_ERAD2B
   KLMA_70186_misf -> KLMA_70186_misf_G1  (endoplasmic reticulum)

7421. KLMA_70186_ER no real function3 (KLMA_70186_ERAD3B)
   KLMA_70186_misf_G1 -> KLMA_70186_misf_G2  (endoplasmic reticulum)

7422. KLMA_70186_ER no real function4 (KLMA_70186_ERAD4B)
   KLMA_70186_misf_G2 -> KLMA_70186_misf_G3  (endoplasmic reticulum)

7423. KLMA 70186 GPImisfoldII (KLMA_70186_ERAD5B)
   KLMA_70186_misf_G3 -> KLMA_70186_misf_G4  (endoplasmic reticulum)

7424. KLMA_70186_Survaliancecplx formation of misfoled protein_Yos9p_Hrd3p_Hrd1p_Usa1p_Der1p (KLMA_70186_ERADL_sec_Cue1p_Ubc6p_Ubc7p_Yos9p_Hrd1p_Hrd3p_Der1p_Usa1p_complex)
   KLMA_70186_misf_G4 -> KLMA_70186_misf_G5  (endoplasmic reticulum)

7425. KLMA 70186 ERAD sec Dsk2p Rad23p Uba1p complex (KLMA_70186_ERAD7C_sec_Dsk2p_Rad23p_Uba1p_complex)
   KLMA 70186 misf G6 -> KLMA 70186 misfolding  (cytoplasm)

7426. KLMA_70186_degradation_misfolding_c
   KLMA 70186 misfolding -> KLMA 70186 subunit  (cytoplasm)

7427. r_KLMA_70186_subunit_degradation
   674 ATP + 674 H2O + KLMA 70186 subunit -> 674 H+ + 674 ADP + 674 phosphate + 48 L-glycine + 37 L-serine + 22 L-glutamate + 8 L-glutamine + 15 L-aspartate + 49 L-alanine + 25 L-asparagine + 15 L-arginine + 28 L-threonine + 14 L-cysteine + 14 L-tryptophan + 14 L-methionine + 47 L-leucine + 37 L-valine + 42 L-isoleucine + 20 L-lysine + 17 L-proline + 6 L-histidine + 40 L-phenylalanine + 22 L-tyrosine  (cytoplasm)

7428. KLMA_70186_cycle_accumulation
   KLMA_70186_misf -> KLMA_70186_misf2  (endoplasmic reticulum)

7429. KLMA_70186 Mature (KLMA_70186_Mature)
   KLMA_70186[Golgi] -> KLMA 70186 mature[Golgi]  (Golgi)

7430. KLMA 70191 OG M1 M9 ERAD2B (KLMA_70191_ERAD2B)
   KLMA_70191_OG_M1_M9_misf -> KLMA_70191_OG_M1_M9_misf_G1  (endoplasmic reticulum)

7431. KLMA 70191 OG M1 M9 GPImisfoldII (KLMA_70191_ERAD5B)
   KLMA_70191_OG_M1_M9_misf_G3 -> KLMA_70191_OG_M1_M9_misf_G4  (endoplasmic reticulum)

7432. KLMA_70191_OG_M1_M9_Survaliancecplx formation of misfoled protein_Yos9p_Hrd3p_Hrd1p_Usa1p_Der1p (KLMA_70191_ERADL_sec_Cue1p_Ubc6p_Ubc7p_Yos9p_Hrd1p_Hrd3p_Der1p_Usa1p_complex)
   KLMA_70191_OG_M1_M9_misf_G4 -> KLMA_70191_OG_M1_M9_misf_G5  (endoplasmic reticulum)

7433. KLMA_70191_degradation_misfolding_c
   KLMA 70191 misfolding -> KLMA 70191 subunit  (cytoplasm)

7434. r_KLMA_70191_subunit_degradation
   1465 ATP + 1465 H2O + KLMA 70191 subunit -> 1465 H+ + 1465 ADP + 1465 phosphate + 49 L-glycine + 102 L-serine + 61 L-glutamate + 39 L-glutamine + 64 L-aspartate + 59 L-alanine + 61 L-asparagine + 41 L-arginine + 87 L-threonine + 18 L-cysteine + 13 L-tryptophan + 32 L-methionine + 111 L-leucine + 89 L-valine + 76 L-isoleucine + 74 L-lysine + 37 L-proline + 21 L-histidine + 54 L-phenylalanine + 40 L-tyrosine  (cytoplasm)

7435. KLMA 70191 OG M1 M9 cycle accumulation (KLMA_70191_cycle_accumulation)
   KLMA_70191_OG_M1_M9_misf -> KLMA_70191_OG_M1_M9_misf2  (endoplasmic reticulum)

7436. KLMA 70191 OG M1 M8 GLNG Golgi N linked glycosylation I sec Och1p complex (KLMA_70191_GLNG_Golgi_N_linked_glycosylation_I_sec_Och1p_complex)
   10 GDP-alpha-D-mannose[Golgi] + KLMA 70191 OG M1 M8[Golgi] -> 10 GDP[Golgi] + KLMA 70191 OG M1 M8 GNG G1[Golgi]  (Golgi)

7437. KLMA 70191 OG M1 M8 GLNG Golgi N linked glycosylation II sec MPOLI complex (KLMA_70191_GLNG_Golgi_N_linked_glycosylation_II_sec_MPOLI_complex)
   10 GDP-alpha-D-mannose[Golgi] + KLMA 70191 OG M1 M8 GNG G1[Golgi] -> 10 GDP[Golgi] + KLMA 70191 OG M1 M8 GNG G2[Golgi]  (Golgi)

7438. KLMA 70191 OG M1 M8 GLNG Golgi N linked glycosylation III sec MPoLII complex (KLMA_70191_GLNG_Golgi_N_linked_glycosylation_III_sec_MPoLII_complex)
   78 GDP-alpha-D-mannose[Golgi] + KLMA 70191 OG M1 M8 GNG G2[Golgi] -> 78 GDP[Golgi] + KLMA 70191 OG M1 M8 GNG G3[Golgi]  (Golgi)

7439. KLMA 70191 OG M1 M8 GLNG Golgi N linked glycosylation II sec Mnn1p Mnn2p Mnn5p complex (KLMA_70191_GLNG_Golgi_N_linked_glycosylation_II_sec_Mnn1p_Mnn2p_Mnn5p_complex)
   10 GDP-alpha-D-mannose[Golgi] + KLMA 70191 OG M1 M8 GNG G3[Golgi] -> 10 GDP[Golgi] + KLMA 70191 OG M1 M8 GNG G4[Golgi]  (Golgi)

7440. KLMA 70191 OG M1 M8 GNG G4 GLOG Golgi O linked manosylation I sec Kre2p ktr1p ktr3p complex (KLMA_70191_GLOG_Golgi_O_linked_manosylation_I_sec_Kre2p_ktr1p_ktr3p_complex)
   3 GDP-alpha-D-mannose[Golgi] + KLMA 70191 OG M1 M8 GNG G4[Golgi] -> 3 GDP[Golgi] + KLMA 70191 OG M1 M8 GNG G4 GOG G1[Golgi]  (Golgi)

7441. KLMA 70191 OG M1 M8 GNG G4 GLOG Golgi O linked manosylation II sec Mnn1p complex (KLMA_70191_GLOG_Golgi_O_linked_manosylation_II_sec_Mnn1p_complex)
   2 GDP-alpha-D-mannose[Golgi] + KLMA 70191 OG M1 M8 GNG G4 GOG G1[Golgi] -> 2 GDP[Golgi] + KLMA 70191 OG M1 M8 GNG G4 GOG G2[Golgi]  (Golgi)

7442. KLMA_70191_OG_M1_M8_GNG_G4_GOG_G2 Mature (KLMA_70191_Mature)
   KLMA 70191 OG M1 M8 GNG G4 GOG G2[Golgi] -> KLMA 70191 OG M1 M8 GNG G4 GOG G2 mature[Golgi]  (Golgi)

7443. KLMA 70199 OG M1 M9 ERAD2B (KLMA_70199_ERAD2B)
   KLMA_70199_OG_M1_M9_misf -> KLMA_70199_OG_M1_M9_misf_G1  (endoplasmic reticulum)

7444. KLMA 70199 OG M1 M9 GPImisfoldII (KLMA_70199_ERAD5B)
   KLMA_70199_OG_M1_M9_misf_G3 -> KLMA_70199_OG_M1_M9_misf_G4  (endoplasmic reticulum)

7445. KLMA 70199 OG M1 M9 sec Cue1p Ubc6p Ubc7p Hrd1p Hrd3p Der1p complex (KLMA_70199_ERADM_sec_Cue1p_Ubc6p_Ubc7p_Hrd1p_Hrd3p_Der1p_complex)
   KLMA_70199_OG_M1_M9_misf_G4 -> KLMA_70199_OG_M1_M9_misf_G5  (endoplasmic reticulum)

7446. KLMA 70199 OG M1 M9 ERADM2 sec Cue1p Ubc6p Ubc7p Doa10p complex (KLMA_70199_ERADM2_sec_Cue1p_Ubc6p_Ubc7p_Doa10p_complex)
   KLMA_70199_OG_M1_M9_misf_G4 -> KLMA_70199_OG_M1_M9_misf_G5  (endoplasmic reticulum)

7447. KLMA_70199_degradation_misfolding_c
   KLMA 70199 misfolding -> KLMA 70199 subunit  (cytoplasm)

7448. r_KLMA_70199_subunit_degradation
   672 ATP + 672 H2O + KLMA 70199 subunit -> 672 H+ + 672 ADP + 672 phosphate + 28 L-glycine + 38 L-serine + 16 L-glutamate + 13 L-glutamine + 22 L-aspartate + 36 L-alanine + 25 L-asparagine + 13 L-arginine + 45 L-threonine + 2 L-cysteine + 10 L-tryptophan + 13 L-methionine + 62 L-leucine + 35 L-valine + 35 L-isoleucine + 22 L-lysine + 26 L-proline + 9 L-histidine + 43 L-phenylalanine + 25 L-tyrosine  (cytoplasm)

7449. KLMA 70199 OG M1 M9 cycle accumulation (KLMA_70199_cycle_accumulation)
   KLMA_70199_OG_M1_M9_misf -> KLMA_70199_OG_M1_M9_misf2  (endoplasmic reticulum)

7450. KLMA 70199 OG M1 M8 GLNG Golgi N linked glycosylation I sec Och1p complex (KLMA_70199_GLNG_Golgi_N_linked_glycosylation_I_sec_Och1p_complex)
   5 GDP-alpha-D-mannose[Golgi] + KLMA 70199 OG M1 M8[Golgi] -> 5 GDP[Golgi] + KLMA 70199 OG M1 M8 GNG G1[Golgi]  (Golgi)

7451. KLMA 70199 OG M1 M8 GLNG Golgi N linked glycosylation II sec MPOLI complex (KLMA_70199_GLNG_Golgi_N_linked_glycosylation_II_sec_MPOLI_complex)
   5 GDP-alpha-D-mannose[Golgi] + KLMA 70199 OG M1 M8 GNG G1[Golgi] -> 5 GDP[Golgi] + KLMA 70199 OG M1 M8 GNG G2[Golgi]  (Golgi)

7452. KLMA 70199 OG M1 M8 GLNG Golgi N linked glycosylation III sec MPoLII complex (KLMA_70199_GLNG_Golgi_N_linked_glycosylation_III_sec_MPoLII_complex)
   39 GDP-alpha-D-mannose[Golgi] + KLMA 70199 OG M1 M8 GNG G2[Golgi] -> 39 GDP[Golgi] + KLMA 70199 OG M1 M8 GNG G3[Golgi]  (Golgi)

7453. KLMA 70199 OG M1 M8 GLNG Golgi N linked glycosylation II sec Mnn1p Mnn2p Mnn5p complex (KLMA_70199_GLNG_Golgi_N_linked_glycosylation_II_sec_Mnn1p_Mnn2p_Mnn5p_complex)
   5 GDP-alpha-D-mannose[Golgi] + KLMA 70199 OG M1 M8 GNG G3[Golgi] -> 5 GDP[Golgi] + KLMA 70199 OG M1 M8 GNG G4[Golgi]  (Golgi)

7454. KLMA 70199 OG M1 M8 GNG G4 GLOG Golgi O linked manosylation I sec Kre2p ktr1p ktr3p complex (KLMA_70199_GLOG_Golgi_O_linked_manosylation_I_sec_Kre2p_ktr1p_ktr3p_complex)
   3 GDP-alpha-D-mannose[Golgi] + KLMA 70199 OG M1 M8 GNG G4[Golgi] -> 3 GDP[Golgi] + KLMA 70199 OG M1 M8 GNG G4 GOG G1[Golgi]  (Golgi)

7455. KLMA 70199 OG M1 M8 GNG G4 GLOG Golgi O linked manosylation II sec Mnn1p complex (KLMA_70199_GLOG_Golgi_O_linked_manosylation_II_sec_Mnn1p_complex)
   2 GDP-alpha-D-mannose[Golgi] + KLMA 70199 OG M1 M8 GNG G4 GOG G1[Golgi] -> 2 GDP[Golgi] + KLMA 70199 OG M1 M8 GNG G4 GOG G2[Golgi]  (Golgi)

7456. KLMA_70199_OG_M1_M8_GNG_G4_GOG_G2 Mature (KLMA_70199_Mature)
   KLMA 70199 OG M1 M8 GNG G4 GOG G2[Golgi] -> KLMA 70199 OG M1 M8 GNG G4 GOG G2 mature[Golgi]  (Golgi)

7457. KLMA 70202 M9 ERAD2B (KLMA_70202_ERAD2B)
   KLMA_70202_M9_misf -> KLMA_70202_M9_misf_G1  (endoplasmic reticulum)

7458. KLMA 70202 M9 GPImisfoldII (KLMA_70202_ERAD5B)
   KLMA_70202_M9_misf_G3 -> KLMA_70202_M9_misf_G4  (endoplasmic reticulum)

7459. KLMA_70202_M9_Survaliancecplx formation of misfoled protein_Yos9p_Hrd3p_Hrd1p_Usa1p_Der1p (KLMA_70202_ERADL_sec_Cue1p_Ubc6p_Ubc7p_Yos9p_Hrd1p_Hrd3p_Der1p_Usa1p_complex)
   KLMA_70202_M9_misf_G4 -> KLMA_70202_M9_misf_G5  (endoplasmic reticulum)

7460. KLMA_70202_degradation_misfolding_c
   KLMA 70202 misfolding -> KLMA 70202 subunit  (cytoplasm)

7461. r_KLMA_70202_subunit_degradation
   211 ATP + 211 H2O + KLMA 70202 subunit -> 211 H+ + 211 ADP + 211 phosphate + 7 L-glycine + 16 L-serine + 18 L-glutamate + 8 L-glutamine + 5 L-aspartate + 21 L-alanine + 7 L-asparagine + 7 L-arginine + 2 L-threonine + 4 L-methionine + 17 L-leucine + 8 L-valine + 7 L-isoleucine + 13 L-lysine + 10 L-proline + L-histidine + 6 L-phenylalanine + 7 L-tyrosine  (cytoplasm)

7462. KLMA 70202 M9 cycle accumulation (KLMA_70202_cycle_accumulation)
   KLMA_70202_M9_misf -> KLMA_70202_M9_misf2  (endoplasmic reticulum)

7463. KLMA 70202 M8 GLNG Golgi N linked glycosylation I sec Och1p complex (KLMA_70202_GLNG_Golgi_N_linked_glycosylation_I_sec_Och1p_complex)
   GDP-alpha-D-mannose[Golgi] + KLMA 70202 M8[Golgi] -> GDP[Golgi] + KLMA 70202 M8 GNG G1[Golgi]  (Golgi)

7464. KLMA 70202 M8 GLNG Golgi N linked glycosylation II sec MPOLI complex (KLMA_70202_GLNG_Golgi_N_linked_glycosylation_II_sec_MPOLI_complex)
   GDP-alpha-D-mannose[Golgi] + KLMA 70202 M8 GNG G1[Golgi] -> GDP[Golgi] + KLMA 70202 M8 GNG G2[Golgi]  (Golgi)

7465. KLMA 70202 M8 GLNG Golgi N linked glycosylation III sec MPoLII complex (KLMA_70202_GLNG_Golgi_N_linked_glycosylation_III_sec_MPoLII_complex)
   7.8 GDP-alpha-D-mannose[Golgi] + KLMA 70202 M8 GNG G2[Golgi] -> 7.8 GDP[Golgi] + KLMA 70202 M8 GNG G3[Golgi]  (Golgi)

7466. KLMA 70202 M8 GLNG Golgi N linked glycosylation II sec Mnn1p Mnn2p Mnn5p complex (KLMA_70202_GLNG_Golgi_N_linked_glycosylation_II_sec_Mnn1p_Mnn2p_Mnn5p_complex)
   GDP-alpha-D-mannose[Golgi] + KLMA 70202 M8 GNG G3[Golgi] -> GDP[Golgi] + KLMA 70202 M8 GNG G4[Golgi]  (Golgi)

7467. KLMA_70202_M8_GNG_G4 Mature (KLMA_70202_Mature)
   KLMA 70202 M8 GNG G4[Golgi] -> KLMA 70202 M8 GNG G4 mature[Golgi]  (Golgi)

7468. KLMA_70214_ERAD2B
   KLMA_70214_misf -> KLMA_70214_misf_G1  (endoplasmic reticulum)

7469. KLMA_70214_ER no real function3 (KLMA_70214_ERAD3B)
   KLMA_70214_misf_G1 -> KLMA_70214_misf_G2  (endoplasmic reticulum)

7470. KLMA_70214_ER no real function4 (KLMA_70214_ERAD4B)
   KLMA_70214_misf_G2 -> KLMA_70214_misf_G3  (endoplasmic reticulum)

7471. KLMA 70214 GPImisfoldII (KLMA_70214_ERAD5B)
   KLMA_70214_misf_G3 -> KLMA_70214_misf_G4  (endoplasmic reticulum)

7472. KLMA_70214_Survaliancecplx formation of misfoled protein_Yos9p_Hrd3p_Hrd1p_Usa1p_Der1p (KLMA_70214_ERADL_sec_Cue1p_Ubc6p_Ubc7p_Yos9p_Hrd1p_Hrd3p_Der1p_Usa1p_complex)
   KLMA_70214_misf_G4 -> KLMA_70214_misf_G5  (endoplasmic reticulum)

7473. KLMA 70214 ERAD sec Dsk2p Rad23p Uba1p complex (KLMA_70214_ERAD7C_sec_Dsk2p_Rad23p_Uba1p_complex)
   KLMA 70214 misf G6 -> KLMA 70214 misfolding  (cytoplasm)

7474. KLMA_70214_degradation_misfolding_c
   KLMA 70214 misfolding -> KLMA 70214 subunit  (cytoplasm)

7475. r_KLMA_70214_subunit_degradation
   742 ATP + 742 H2O + KLMA 70214 subunit -> 742 H+ + 742 ADP + 742 phosphate + 43 L-glycine + 48 L-serine + 19 L-glutamate + 18 L-glutamine + 17 L-aspartate + 47 L-alanine + 21 L-asparagine + 18 L-arginine + 28 L-threonine + 19 L-cysteine + 9 L-tryptophan + 13 L-methionine + 62 L-leucine + 43 L-valine + 46 L-isoleucine + 23 L-lysine + 24 L-proline + 7 L-histidine + 40 L-phenylalanine + 27 L-tyrosine  (cytoplasm)

7476. KLMA_70214_cycle_accumulation
   KLMA_70214_misf -> KLMA_70214_misf2  (endoplasmic reticulum)

7477. KLMA_70214 Mature (KLMA_70214_Mature)
   KLMA_70214[Golgi] -> KLMA 70214 mature[Golgi]  (Golgi)

7478. KLMA 70216 OG M1 ERAD2B (KLMA_70216_ERAD2B)
   KLMA_70216_OG_M1_misf -> KLMA_70216_OG_M1_misf_G1  (endoplasmic reticulum)

7479. KLMA_70216_OG_M1_ER no real function3 (KLMA_70216_ERAD3B)
   KLMA_70216_OG_M1_misf_G1 -> KLMA_70216_OG_M1_misf_G2  (endoplasmic reticulum)

7480. KLMA_70216_OG_M1_ER no real function4 (KLMA_70216_ERAD4B)
   KLMA_70216_OG_M1_misf_G2 -> KLMA_70216_OG_M1_misf_G3  (endoplasmic reticulum)

7481. KLMA 70216 OG M1 GPImisfoldII (KLMA_70216_ERAD5B)
   KLMA_70216_OG_M1_misf_G3 -> KLMA_70216_OG_M1_misf_G4  (endoplasmic reticulum)

7482. KLMA_70216_OG_M1_Survaliancecplx formation of misfoled protein_Yos9p_Hrd3p_Hrd1p_Usa1p_Der1p (KLMA_70216_ERADL_sec_Cue1p_Ubc6p_Ubc7p_Yos9p_Hrd1p_Hrd3p_Der1p_Usa1p_complex)
   KLMA_70216_OG_M1_misf_G4 -> KLMA_70216_OG_M1_misf_G5  (endoplasmic reticulum)

7483. KLMA_70216_degradation_misfolding_c
   KLMA 70216 misfolding -> KLMA 70216 subunit  (cytoplasm)

7484. r_KLMA_70216_subunit_degradation
   187 ATP + 187 H2O + KLMA 70216 subunit -> 187 H+ + 187 ADP + 187 phosphate + 22 L-glycine + 14 L-serine + 3 L-glutamate + L-glutamine + 2 L-aspartate + 11 L-alanine + 2 L-asparagine + 3 L-arginine + 4 L-threonine + 5 L-cysteine + 7 L-methionine + 18 L-leucine + 14 L-valine + 16 L-isoleucine + 4 L-lysine + 4 L-proline + 2 L-histidine + 8 L-phenylalanine + 5 L-tyrosine  (cytoplasm)

7485. KLMA 70216 OG M1 cycle accumulation (KLMA_70216_cycle_accumulation)
   KLMA_70216_OG_M1_misf -> KLMA_70216_OG_M1_misf2  (endoplasmic reticulum)

7486. KLMA 70216 OG M1 GLOG Golgi O linked manosylation I sec Kre2p ktr1p ktr3p complex (KLMA_70216_GLOG_Golgi_O_linked_manosylation_I_sec_Kre2p_ktr1p_ktr3p_complex)
   3 GDP-alpha-D-mannose[Golgi] + KLMA 70216 OG M1[Golgi] -> 3 GDP[Golgi] + KLMA 70216 OG M1 GOG G1[Golgi]  (Golgi)

7487. KLMA 70216 OG M1 GLOG Golgi O linked manosylation II sec Mnn1p complex (KLMA_70216_GLOG_Golgi_O_linked_manosylation_II_sec_Mnn1p_complex)
   2 GDP-alpha-D-mannose[Golgi] + KLMA 70216 OG M1 GOG G1[Golgi] -> 2 GDP[Golgi] + KLMA 70216 OG M1 GOG G2[Golgi]  (Golgi)

7488. KLMA_70216_OG_M1_GOG_G2 Mature (KLMA_70216_Mature)
   KLMA 70216 OG M1 GOG G2[Golgi] -> KLMA 70216 OG M1 GOG G2 mature[Golgi]  (Golgi)

7489. KLMA 70218 GPI G6 ERAD2B (KLMA_70218_ERAD2B)
   KLMA_70218_GPI_G6_misf -> KLMA_70218_GPI_G6_misf_G1  (endoplasmic reticulum)

7490. KLMA_70218_GPI_G6_ER no real function3 (KLMA_70218_ERAD3B)
   KLMA_70218_GPI_G6_misf_G1 -> KLMA_70218_GPI_G6_misf_G2  (endoplasmic reticulum)

7491. KLMA_70218_GPI_G6_ER no real function4 (KLMA_70218_ERAD4B)
   KLMA_70218_GPI_G6_misf_G2 -> KLMA_70218_GPI_G6_misf_G3  (endoplasmic reticulum)

7492. KLMA_70218_GPI_G6_Survaliancecplx formation of misfoled protein_Yos9p_Hrd3p_Hrd1p_Usa1p_Der1p (KLMA_70218_ERADL_sec_Cue1p_Ubc6p_Ubc7p_Yos9p_Hrd1p_Hrd3p_Der1p_Usa1p_complex)
   KLMA_70218_GPI_G6_misf_G4 -> KLMA_70218_GPI_G6_misf_G5  (endoplasmic reticulum)

7493. KLMA 70218 GPI G6 ERAD sec Dsk2p Rad23p Uba1p complex (KLMA_70218_ERAD7C_sec_Dsk2p_Rad23p_Uba1p_complex)
   KLMA 70218 GPI G6 misf G6 -> KLMA 70218 misfolding  (cytoplasm)

7494. KLMA_70218_degradation_misfolding_c
   KLMA 70218 misfolding -> KLMA 70218 subunit  (cytoplasm)

7495. r_KLMA_70218_subunit_degradation
   370 ATP + 370 H2O + KLMA 70218 subunit -> 370 H+ + 370 ADP + 370 phosphate + 13 L-glycine + 10 L-serine + 27 L-glutamate + 35 L-glutamine + 14 L-aspartate + 30 L-alanine + 22 L-asparagine + 18 L-arginine + 8 L-threonine + L-cysteine + 7 L-methionine + 21 L-leucine + 22 L-valine + 21 L-isoleucine + 15 L-lysine + 4 L-proline + 5 L-histidine + 5 L-phenylalanine + 8 L-tyrosine  (cytoplasm)

7496. KLMA 70218 GPI G6 cycle accumulation (KLMA_70218_cycle_accumulation)
   KLMA_70218_GPI_G6_misf -> KLMA_70218_GPI_G6_misf2  (endoplasmic reticulum)

7497. KLMA_70218_GPI_G6 Mature (KLMA_70218_Mature)
   KLMA 70218 GPI G6[Golgi] -> KLMA 70218 GPI G6 mature[Golgi]  (Golgi)

7498. KLMA 70223 M9 ERAD2B (KLMA_70223_ERAD2B)
   KLMA_70223_M9_misf -> KLMA_70223_M9_misf_G1  (endoplasmic reticulum)

7499. KLMA 70223 M9 GPImisfoldII (KLMA_70223_ERAD5B)
   KLMA_70223_M9_misf_G3 -> KLMA_70223_M9_misf_G4  (endoplasmic reticulum)

7500. KLMA 70223 M9 sec Cue1p Ubc6p Ubc7p Hrd1p Hrd3p Der1p complex (KLMA_70223_ERADM_sec_Cue1p_Ubc6p_Ubc7p_Hrd1p_Hrd3p_Der1p_complex)
   KLMA_70223_M9_misf_G4 -> KLMA_70223_M9_misf_G5  (endoplasmic reticulum)

7501. KLMA 70223 M9 ERADM2 sec Cue1p Ubc6p Ubc7p Doa10p complex (KLMA_70223_ERADM2_sec_Cue1p_Ubc6p_Ubc7p_Doa10p_complex)
   KLMA_70223_M9_misf_G4 -> KLMA_70223_M9_misf_G5  (endoplasmic reticulum)

7502. KLMA_70223_degradation_misfolding_c
   KLMA 70223 misfolding -> KLMA 70223 subunit  (cytoplasm)

7503. r_KLMA_70223_subunit_degradation
   382 ATP + 382 H2O + KLMA 70223 subunit -> 382 H+ + 382 ADP + 382 phosphate + 19 L-glycine + 22 L-serine + 20 L-glutamate + 3 L-glutamine + 21 L-aspartate + 17 L-alanine + 12 L-asparagine + 16 L-arginine + 13 L-threonine + 2 L-cysteine + 3 L-tryptophan + 9 L-methionine + 31 L-leucine + 24 L-valine + 23 L-isoleucine + 24 L-lysine + 7 L-proline + 8 L-histidine + 13 L-phenylalanine + 8 L-tyrosine  (cytoplasm)

7504. KLMA 70223 M9 cycle accumulation (KLMA_70223_cycle_accumulation)
   KLMA_70223_M9_misf -> KLMA_70223_M9_misf2  (endoplasmic reticulum)

7505. KLMA 70223 M8 GLNG Golgi N linked glycosylation I sec Och1p complex (KLMA_70223_GLNG_Golgi_N_linked_glycosylation_I_sec_Och1p_complex)
   2 GDP-alpha-D-mannose[Golgi] + KLMA 70223 M8[Golgi] -> 2 GDP[Golgi] + KLMA 70223 M8 GNG G1[Golgi]  (Golgi)

7506. KLMA 70223 M8 GLNG Golgi N linked glycosylation II sec MPOLI complex (KLMA_70223_GLNG_Golgi_N_linked_glycosylation_II_sec_MPOLI_complex)
   2 GDP-alpha-D-mannose[Golgi] + KLMA 70223 M8 GNG G1[Golgi] -> 2 GDP[Golgi] + KLMA 70223 M8 GNG G2[Golgi]  (Golgi)

7507. KLMA 70223 M8 GLNG Golgi N linked glycosylation III sec MPoLII complex (KLMA_70223_GLNG_Golgi_N_linked_glycosylation_III_sec_MPoLII_complex)
   15.6 GDP-alpha-D-mannose[Golgi] + KLMA 70223 M8 GNG G2[Golgi] -> 15.6 GDP[Golgi] + KLMA 70223 M8 GNG G3[Golgi]  (Golgi)

7508. KLMA 70223 M8 GLNG Golgi N linked glycosylation II sec Mnn1p Mnn2p Mnn5p complex (KLMA_70223_GLNG_Golgi_N_linked_glycosylation_II_sec_Mnn1p_Mnn2p_Mnn5p_complex)
   2 GDP-alpha-D-mannose[Golgi] + KLMA 70223 M8 GNG G3[Golgi] -> 2 GDP[Golgi] + KLMA 70223 M8 GNG G4[Golgi]  (Golgi)

7509. KLMA_70223_M8_GNG_G4 Mature (KLMA_70223_Mature)
   KLMA 70223 M8 GNG G4[Golgi] -> KLMA 70223 M8 GNG G4 mature[Golgi]  (Golgi)

7510. KLMA_70223_M8_GNG_G4_mature_GLER3_final demand (KLMA_70223_GLER3_Final_demand)
   KLMA_70223_mature -> KLMA_70223_folding  (endoplasmic reticulum)

7511. KLMA 70251 OG M1 ERAD2B (KLMA_70251_ERAD2B)
   KLMA_70251_OG_M1_misf -> KLMA_70251_OG_M1_misf_G1  (endoplasmic reticulum)

7512. KLMA_70251_OG_M1_ER no real function3 (KLMA_70251_ERAD3B)
   KLMA_70251_OG_M1_misf_G1 -> KLMA_70251_OG_M1_misf_G2  (endoplasmic reticulum)

7513. KLMA_70251_OG_M1_ER no real function4 (KLMA_70251_ERAD4B)
   KLMA_70251_OG_M1_misf_G2 -> KLMA_70251_OG_M1_misf_G3  (endoplasmic reticulum)

7514. KLMA 70251 OG M1 GPImisfoldII (KLMA_70251_ERAD5B)
   KLMA_70251_OG_M1_misf_G3 -> KLMA_70251_OG_M1_misf_G4  (endoplasmic reticulum)

7515. KLMA 70251 OG M1 sec Cue1p Ubc6p Ubc7p Hrd1p Hrd3p Der1p complex (KLMA_70251_ERADM_sec_Cue1p_Ubc6p_Ubc7p_Hrd1p_Hrd3p_Der1p_complex)
   KLMA_70251_OG_M1_misf_G4 -> KLMA_70251_OG_M1_misf_G5  (endoplasmic reticulum)

7516. KLMA 70251 OG M1 ERADM2 sec Cue1p Ubc6p Ubc7p Doa10p complex (KLMA_70251_ERADM2_sec_Cue1p_Ubc6p_Ubc7p_Doa10p_complex)
   KLMA_70251_OG_M1_misf_G4 -> KLMA_70251_OG_M1_misf_G5  (endoplasmic reticulum)

7517. KLMA_70251_degradation_misfolding_c
   KLMA 70251 misfolding -> KLMA 70251 subunit  (cytoplasm)

7518. r_KLMA_70251_subunit_degradation
   692 ATP + 692 H2O + KLMA 70251 subunit -> 692 H+ + 692 ADP + 692 phosphate + 46 L-glycine + 25 L-serine + 42 L-glutamate + 15 L-glutamine + 37 L-aspartate + 31 L-alanine + 20 L-asparagine + 19 L-arginine + 35 L-threonine + 3 L-cysteine + 12 L-tryptophan + 14 L-methionine + 47 L-leucine + 17 L-valine + 33 L-isoleucine + 37 L-lysine + 33 L-proline + 13 L-histidine + 27 L-phenylalanine + 28 L-tyrosine  (cytoplasm)

7519. KLMA 70251 OG M1 cycle accumulation (KLMA_70251_cycle_accumulation)
   KLMA_70251_OG_M1_misf -> KLMA_70251_OG_M1_misf2  (endoplasmic reticulum)

7520. KLMA 70251 OG M1 GLOG Golgi O linked manosylation I sec Kre2p ktr1p ktr3p complex (KLMA_70251_GLOG_Golgi_O_linked_manosylation_I_sec_Kre2p_ktr1p_ktr3p_complex)
   3 GDP-alpha-D-mannose[Golgi] + KLMA 70251 OG M1[Golgi] -> 3 GDP[Golgi] + KLMA 70251 OG M1 GOG G1[Golgi]  (Golgi)

7521. KLMA 70251 OG M1 GLOG Golgi O linked manosylation II sec Mnn1p complex (KLMA_70251_GLOG_Golgi_O_linked_manosylation_II_sec_Mnn1p_complex)
   2 GDP-alpha-D-mannose[Golgi] + KLMA 70251 OG M1 GOG G1[Golgi] -> 2 GDP[Golgi] + KLMA 70251 OG M1 GOG G2[Golgi]  (Golgi)

7522. KLMA_70251_OG_M1_GOG_G2 Mature (KLMA_70251_Mature)
   KLMA 70251 OG M1 GOG G2[Golgi] -> KLMA 70251 OG M1 GOG G2 mature[Golgi]  (Golgi)

7523. KLMA_70251_OG_M1_GOG_G2_mature_GLER3_final demand (KLMA_70251_GLER3_Final_demand)
   KLMA_70251_mature -> KLMA_70251_folding  (endoplasmic reticulum)

7524. KLMA_70261 folding into mm (KLMA_70261_folding_mm)
   KLMA_70261_peptide -> KLMA_70261_folding  (mitochondrial membrane)

7525. KLMA_70261 Misfolding (KLMA_70261_misfold_mm)
   KLMA_70261_folding -> KLMA_70261_misfolding  (mitochondrial membrane)

7526. KLMA_70261 Misfolding (KLMA_70261_degradation_misfolding_mm)
   KLMA_70261_misfolding -> KLMA_70261_subunit  (mitochondrial membrane)

7527. KLMA 70262 M9 ERAD2B (KLMA_70262_ERAD2B)
   KLMA_70262_M9_misf -> KLMA_70262_M9_misf_G1  (endoplasmic reticulum)

7528. KLMA 70262 M9 GPImisfoldII (KLMA_70262_ERAD5B)
   KLMA_70262_M9_misf_G3 -> KLMA_70262_M9_misf_G4  (endoplasmic reticulum)

7529. KLMA 70262 M9 sec Cue1p Ubc6p Ubc7p Hrd1p Hrd3p Der1p complex (KLMA_70262_ERADM_sec_Cue1p_Ubc6p_Ubc7p_Hrd1p_Hrd3p_Der1p_complex)
   KLMA_70262_M9_misf_G4 -> KLMA_70262_M9_misf_G5  (endoplasmic reticulum)

7530. KLMA 70262 M9 ERADM2 sec Cue1p Ubc6p Ubc7p Doa10p complex (KLMA_70262_ERADM2_sec_Cue1p_Ubc6p_Ubc7p_Doa10p_complex)
   KLMA_70262_M9_misf_G4 -> KLMA_70262_M9_misf_G5  (endoplasmic reticulum)

7531. KLMA_70262_degradation_misfolding_c
   KLMA 70262 misfolding -> KLMA 70262 subunit  (cytoplasm)

7532. r_KLMA_70262_subunit_degradation
   375 ATP + 375 H2O + KLMA 70262 subunit -> 375 H+ + 375 ADP + 375 phosphate + 20 L-glycine + 22 L-serine + 18 L-glutamate + 4 L-glutamine + 15 L-aspartate + 9 L-alanine + 12 L-asparagine + 9 L-arginine + 22 L-threonine + L-cysteine + 4 L-tryptophan + 8 L-methionine + 31 L-leucine + 22 L-valine + 22 L-isoleucine + 22 L-lysine + 15 L-proline + 8 L-histidine + 14 L-phenylalanine + 12 L-tyrosine  (cytoplasm)

7533. KLMA 70262 M9 cycle accumulation (KLMA_70262_cycle_accumulation)
   KLMA_70262_M9_misf -> KLMA_70262_M9_misf2  (endoplasmic reticulum)

7534. KLMA 70262 M8 GLNG Golgi N linked glycosylation I sec Och1p complex (KLMA_70262_GLNG_Golgi_N_linked_glycosylation_I_sec_Och1p_complex)
   3 GDP-alpha-D-mannose[Golgi] + KLMA 70262 M8[Golgi] -> 3 GDP[Golgi] + KLMA 70262 M8 GNG G1[Golgi]  (Golgi)

7535. KLMA 70262 M8 GLNG Golgi N linked glycosylation II sec MPOLI complex (KLMA_70262_GLNG_Golgi_N_linked_glycosylation_II_sec_MPOLI_complex)
   3 GDP-alpha-D-mannose[Golgi] + KLMA 70262 M8 GNG G1[Golgi] -> 3 GDP[Golgi] + KLMA 70262 M8 GNG G2[Golgi]  (Golgi)

7536. KLMA 70262 M8 GLNG Golgi N linked glycosylation III sec MPoLII complex (KLMA_70262_GLNG_Golgi_N_linked_glycosylation_III_sec_MPoLII_complex)
   23.4 GDP-alpha-D-mannose[Golgi] + KLMA 70262 M8 GNG G2[Golgi] -> 23.4 GDP[Golgi] + KLMA 70262 M8 GNG G3[Golgi]  (Golgi)

7537. KLMA 70262 M8 GLNG Golgi N linked glycosylation II sec Mnn1p Mnn2p Mnn5p complex (KLMA_70262_GLNG_Golgi_N_linked_glycosylation_II_sec_Mnn1p_Mnn2p_Mnn5p_complex)
   3 GDP-alpha-D-mannose[Golgi] + KLMA 70262 M8 GNG G3[Golgi] -> 3 GDP[Golgi] + KLMA 70262 M8 GNG G4[Golgi]  (Golgi)

7538. KLMA_70262_M8_GNG_G4 Mature (KLMA_70262_Mature)
   KLMA 70262 M8 GNG G4[Golgi] -> KLMA 70262 M8 GNG G4 mature[Golgi]  (Golgi)

7539. KLMA_70262_M8_GNG_G4_mature_GLER3_final demand (KLMA_70262_GLER3_Final_demand)
   KLMA_70262_mature -> KLMA_70262_folding  (endoplasmic reticulum)

7540. KLMA_70286 folding into m (KLMA_70286_folding_m)
   KLMA 70286 peptide -> KLMA 70286 folding  (mitochondrion)

7541. KLMA_70286 Misfolding (KLMA_70286_misfold_m)
   KLMA 70286 folding -> KLMA 70286 misfolding  (mitochondrion)

7542. KLMA_70286 Misfolding (KLMA_70286_degradation_misfolding_m)
   KLMA 70286 misfolding -> KLMA 70286 subunit  (mitochondrion)

7543. KLMA 70289 M9 ERAD2B (KLMA_70289_ERAD2B)
   KLMA_70289_M9_misf -> KLMA_70289_M9_misf_G1  (endoplasmic reticulum)

7544. KLMA 70289 M9 GPImisfoldII (KLMA_70289_ERAD5B)
   KLMA_70289_M9_misf_G3 -> KLMA_70289_M9_misf_G4  (endoplasmic reticulum)

7545. KLMA_70289_M9_Survaliancecplx formation of misfoled protein_Yos9p_Hrd3p_Hrd1p_Usa1p_Der1p (KLMA_70289_ERADL_sec_Cue1p_Ubc6p_Ubc7p_Yos9p_Hrd1p_Hrd3p_Der1p_Usa1p_complex)
   KLMA_70289_M9_misf_G4 -> KLMA_70289_M9_misf_G5  (endoplasmic reticulum)

7546. KLMA_70289_degradation_misfolding_c
   KLMA 70289 misfolding -> KLMA 70289 subunit  (cytoplasm)

7547. r_KLMA_70289_subunit_degradation
   559 ATP + 559 H2O + KLMA 70289 subunit -> 559 H+ + 559 ADP + 559 phosphate + 48 L-glycine + 25 L-serine + 14 L-glutamate + 9 L-glutamine + 19 L-aspartate + 37 L-alanine + 18 L-asparagine + 13 L-arginine + 25 L-threonine + 13 L-cysteine + 16 L-tryptophan + 12 L-methionine + 40 L-leucine + 35 L-valine + 25 L-isoleucine + 16 L-lysine + 12 L-proline + 7 L-histidine + 27 L-phenylalanine + 20 L-tyrosine  (cytoplasm)

7548. KLMA 70289 M9 cycle accumulation (KLMA_70289_cycle_accumulation)
   KLMA_70289_M9_misf -> KLMA_70289_M9_misf2  (endoplasmic reticulum)

7549. KLMA 70289 M8 GLNG Golgi N linked glycosylation I sec Och1p complex (KLMA_70289_GLNG_Golgi_N_linked_glycosylation_I_sec_Och1p_complex)
   3 GDP-alpha-D-mannose[Golgi] + KLMA 70289 M8[Golgi] -> 3 GDP[Golgi] + KLMA 70289 M8 GNG G1[Golgi]  (Golgi)

7550. KLMA 70289 M8 GLNG Golgi N linked glycosylation II sec MPOLI complex (KLMA_70289_GLNG_Golgi_N_linked_glycosylation_II_sec_MPOLI_complex)
   3 GDP-alpha-D-mannose[Golgi] + KLMA 70289 M8 GNG G1[Golgi] -> 3 GDP[Golgi] + KLMA 70289 M8 GNG G2[Golgi]  (Golgi)

7551. KLMA 70289 M8 GLNG Golgi N linked glycosylation III sec MPoLII complex (KLMA_70289_GLNG_Golgi_N_linked_glycosylation_III_sec_MPoLII_complex)
   23.4 GDP-alpha-D-mannose[Golgi] + KLMA 70289 M8 GNG G2[Golgi] -> 23.4 GDP[Golgi] + KLMA 70289 M8 GNG G3[Golgi]  (Golgi)

7552. KLMA 70289 M8 GLNG Golgi N linked glycosylation II sec Mnn1p Mnn2p Mnn5p complex (KLMA_70289_GLNG_Golgi_N_linked_glycosylation_II_sec_Mnn1p_Mnn2p_Mnn5p_complex)
   3 GDP-alpha-D-mannose[Golgi] + KLMA 70289 M8 GNG G3[Golgi] -> 3 GDP[Golgi] + KLMA 70289 M8 GNG G4[Golgi]  (Golgi)

7553. KLMA_70289_M8_GNG_G4 Mature (KLMA_70289_Mature)
   KLMA 70289 M8 GNG G4[Golgi] -> KLMA 70289 M8 GNG G4 mature[Golgi]  (Golgi)

7554. KLMA 70295 M9 ERAD2B (KLMA_70295_ERAD2B)
   KLMA_70295_M9_misf -> KLMA_70295_M9_misf_G1  (endoplasmic reticulum)

7555. KLMA 70295 M9 GPImisfoldII (KLMA_70295_ERAD5B)
   KLMA_70295_M9_misf_G3 -> KLMA_70295_M9_misf_G4  (endoplasmic reticulum)

7556. KLMA_70295_M9_Survaliancecplx formation of misfoled protein_Yos9p_Hrd3p_Hrd1p_Usa1p_Der1p (KLMA_70295_ERADL_sec_Cue1p_Ubc6p_Ubc7p_Yos9p_Hrd1p_Hrd3p_Der1p_Usa1p_complex)
   KLMA_70295_M9_misf_G4 -> KLMA_70295_M9_misf_G5  (endoplasmic reticulum)

7557. KLMA_70295_degradation_misfolding_c
   KLMA 70295 misfolding -> KLMA 70295 subunit  (cytoplasm)

7558. r_KLMA_70295_subunit_degradation
   36 ATP + 36 H2O + KLMA 70295 subunit -> 36 H+ + 36 ADP + 36 phosphate + L-serine + 2 L-glutamine + 6 L-alanine + 2 L-asparagine + L-threonine + 2 L-tryptophan + L-methionine + 3 L-leucine + 2 L-valine + 2 L-isoleucine + 3 L-lysine + L-proline + 2 L-phenylalanine + L-tyrosine  (cytoplasm)

7559. KLMA 70295 M9 cycle accumulation (KLMA_70295_cycle_accumulation)
   KLMA_70295_M9_misf -> KLMA_70295_M9_misf2  (endoplasmic reticulum)

7560. KLMA 70295 M8 GLNG Golgi N linked glycosylation I sec Och1p complex (KLMA_70295_GLNG_Golgi_N_linked_glycosylation_I_sec_Och1p_complex)
   GDP-alpha-D-mannose[Golgi] + KLMA 70295 M8[Golgi] -> GDP[Golgi] + KLMA 70295 M8 GNG G1[Golgi]  (Golgi)

7561. KLMA 70295 M8 GLNG Golgi N linked glycosylation II sec MPOLI complex (KLMA_70295_GLNG_Golgi_N_linked_glycosylation_II_sec_MPOLI_complex)
   GDP-alpha-D-mannose[Golgi] + KLMA 70295 M8 GNG G1[Golgi] -> GDP[Golgi] + KLMA 70295 M8 GNG G2[Golgi]  (Golgi)

7562. KLMA 70295 M8 GLNG Golgi N linked glycosylation III sec MPoLII complex (KLMA_70295_GLNG_Golgi_N_linked_glycosylation_III_sec_MPoLII_complex)
   7.8 GDP-alpha-D-mannose[Golgi] + KLMA 70295 M8 GNG G2[Golgi] -> 7.8 GDP[Golgi] + KLMA 70295 M8 GNG G3[Golgi]  (Golgi)

7563. KLMA 70295 M8 GLNG Golgi N linked glycosylation II sec Mnn1p Mnn2p Mnn5p complex (KLMA_70295_GLNG_Golgi_N_linked_glycosylation_II_sec_Mnn1p_Mnn2p_Mnn5p_complex)
   GDP-alpha-D-mannose[Golgi] + KLMA 70295 M8 GNG G3[Golgi] -> GDP[Golgi] + KLMA 70295 M8 GNG G4[Golgi]  (Golgi)